Phospholipid Biosynthesis CL(14:0/16:0/14:0/14:0) (SMP0602709)

Organism: Desulfovibrio desulfuricans subsp. desulfuricans str. ATCC 27774
Category: Metabolite Pathway / Metabolic
Propagated by homology from SMP0001047

Summary:
Phospholipids are membrane components in E. coli. The major phospholipids of E. coli are phosphatidylethanolamine, phosphatidylglycerol, and cardiolipin. All phospholipids contain sn-glycerol-3-phosphate esterified with fatty acids at the sn-1 and sn-2 positions. The reaction starts from a glycerone phosphate (dihydroxyacetone phosphate) produced in glycolysis. The glycerone phosphate is transformed into an sn-glycerol 3-phosphate (glycerol 3 phosphate) by NADPH-driven glycerol-3-phosphate dehydrogenase. sn-Glycerol 3-phosphate is transformed to a 1-acyl-sn-glycerol 3-phosphate (lysophosphatidic acid). This can be achieved by an sn-glycerol-3-phosphate acyltransferase that interacts either with a long-chain acyl-CoA or with an acyl-[acp]. The 1-acyl-sn-glycerol 3-phosphate is transformed into a 1,2-diacyl-sn-glycerol 3-phosphate (phosphatidic acid) through a 1-acylglycerol-3-phosphate O-acyltransferase. This compound is then converted into a CPD-diacylglycerol through a CTP phosphatidate cytididyltransferase. CPD-diacylglycerol can be transformed either into an L-1-phosphatidylserine or an L-1-phosphatidylglycerol-phosphate through a phosphatidylserine synthase or a phosphatidylglycerophosphate synthase, respectively. The L-1-phosphatidylserine transforms into L-1-phosphatidylethanolamine through a phosphatidylserine decarboxylase. On the other hand, L-1-phosphatidylglycerol-phosphate gets transformed into an L-1-phosphatidyl-glycerol through a phosphatidylglycerophosphatase. These 2 products combine to produce a cardiolipin and an ethanolamine. The L-1 phosphatidyl-glycerol can also interact with cardiolipin synthase resulting in a glycerol and a cardiolipin.